GCF_000311745_Av (hariszaf/metabolic_toy_model): Glycerophospholipid metabolism
Organism: an organism or community that the file does not name
80 reactions and 8 genes.
The model file names no subsystems; reactions are grouped by the subsystem or pathway that their identifiers have in BiGG, VMH, KEGG or MetaCyc, so a group may be only a fragment of its pathway.

1. 2-acyl-glycerophospho-ethanolamine acyltransferase (n-C12:0) (2AGPEAT120)
   2-Acyl-sn-glycero-3-phosphoethanolamine (n-C12:0) + ATP + Dodecanoate (n-C12:0) => AMP + Phosphatidylethanolamine (didodecanoyl, n-C12:0) + Diphosphate  (cytosol)

2. 2-acyl-glycerophospho-ethanolamine acyltransferase (n-C14:1) (2AGPEAT141)
   2-Acyl-sn-glycero-3-phosphoethanolamine (n-C14:1) + ATP + Tetradecenoate (n-C14:1) => AMP + Phosphatidylethanolamine (ditetradec-7-enoyl, n-C14:1) + Diphosphate  (cytosol)

3. 2-acyl-glycerophospho-glycerol acyltransferase (n-C12:0) (2AGPGAT120)
   2-Acyl-sn-glycero-3-phosphoglycerol (n-C12:0) + ATP + Dodecanoate (n-C12:0) => AMP + Phosphatidylglycerol (didodecanoyl, n-C12:0) + Diphosphate  (cytosol)

4. 2-acyl-glycerophospho-glycerol acyltransferase (n-C14:0) (2AGPGAT140)
   2-Acyl-sn-glycero-3-phosphoglycerol (n-C14:0) + ATP + Tetradecanoate (n-C14:0) => AMP + Phosphatidylglycerol (ditetradecanoyl, n-C14:0) + Diphosphate  (cytosol)

5. 2-acyl-glycerophospho-glycerol acyltransferase (n-C14:1) (2AGPGAT141)
   2-Acyl-sn-glycero-3-phosphoglycerol (n-C14:1) + ATP + Tetradecenoate (n-C14:1) => AMP + Phosphatidylglycerol (ditetradec-7-enoyl, n-C14:1) + Diphosphate  (cytosol)

6. 2-acyl-glycerophospho-glycerol acyltransferase (n-C16:0) (2AGPGAT160)
   2-Acyl-sn-glycero-3-phosphoglycerol (n-C16:0) + ATP + Hexadecanoate (n-C16:0) => AMP + Phosphatidylglycerol (dihexadecanoyl, n-C16:0) + Diphosphate  (cytosol)

7. Cardiolipin synthase (n-C16:0) (CLPNS160)
   2 Phosphatidylglycerol (dihexadecanoyl, n-C16:0) <=> Cardiolipin (tetrahexadecanoyl, n-C16:0) + Glycerol  (cytosol)
   Genes: NZ_HE978531_1_1030

8. CLS
   CDP-1,2-dihexadecanoylglycerol + Phosphatidylglycerol (dihexadecanoyl, n-C16:0) <=> Cardiolipin (tetrahexadecanoyl, n-C16:0) + CMP + H+  (cytosol)

9. 2-acyl-glycerophospho-glycerol acyltransferase (n-C18:0) (2AGPGAT180)
   2-Acyl-sn-glycero-3-phosphoglycerol (n-C18:0) + ATP + Octadecanoate (n-C18:0) => AMP + Phosphatidylglycerol (dioctadecanoyl, n-C18:0) + Diphosphate  (cytosol)

10. 2-acyl-glycerophospho-glycerol acyltransferase (n-C18:1) (2AGPGAT181)
   2-Acyl-sn-glycero-3-phosphoglycerol (n-C18:1) + ATP + Octadecenoate (n-C18:1) => AMP + Phosphatidylglycerol (dioctadec-11-enoyl, n-C18:1) + Diphosphate  (cytosol)

11. Aldose reductase (acetol) (ALR4x)
   Acetol cytosol + H+ + Nicotinamide adenine dinucleotide - reduced => (R)-Propane-1,2-diol + Nicotinamide adenine dinucleotide  (cytosol)

12. Diacylglycerol kinase (n-C12:0) (DAGK120)
   1,2-Diacyl-sn-glycerol (didodecanoyl, n-C12:0) + ATP => ADP + H+ + 1,2-didodecanoyl-sn-glycerol 3-phosphate  (cytosol)

13. CDP-diacylglycerol synthetase (n-C12:0) (DASYN120), EC 2.7.7.41
   CTP + H+ + 1,2-didodecanoyl-sn-glycerol 3-phosphate => CDP-1,2-didodecanoylglycerol + Diphosphate  (cytosol)
   Genes: NZ_HE978531_1_794 or NZ_HE978531_1_804

14. Phosphatidylglycerol synthase (n-C12:0) (PGSA120), EC 2.7.8.5
   CDP-1,2-didodecanoylglycerol + Glycerol 3-phosphate => CMP + H+ + Phosphatidylglycerophosphate (didodecanoyl, n-C12:0)  (cytosol)
   Genes: NZ_HE978531_1_787

15. Diacylglycerol kinase (n-C14:0) (DAGK140)
   1,2-Diacyl-sn-glycerol (ditetradecanoyl, n-C14:0) + ATP => ADP + H+ + 1,2-ditetradecanoyl-sn-glycerol 3-phosphate  (cytosol)

16. CDP-diacylglycerol synthetase (n-C14:0) (DASYN140), EC 2.7.7.41
   CTP + H+ + 1,2-ditetradecanoyl-sn-glycerol 3-phosphate => CDP-1,2-ditetradecanoylglycerol + Diphosphate  (cytosol)
   Genes: NZ_HE978531_1_794 or NZ_HE978531_1_804

17. Phosphatidylglycerol synthase (n-C14:0) (PGSA140)
   CDP-1,2-ditetradecanoylglycerol + Glycerol 3-phosphate => CMP + H+ + Phosphatidylglycerophosphate (ditetradecanoyl, n-C14:0)  (cytosol)
   Genes: NZ_HE978531_1_787

18. Diacylglycerol kinase (n-C14:1) (DAGK141)
   1,2-Diacyl-sn-glycerol (ditetradec-7-enoyl, n-C14:1) + ATP => ADP + H+ + 1,2-ditetradec-7-enoyl-sn-glycerol 3-phosphate  (cytosol)

19. CDP-diacylglycerol synthetase (n-C14:1) (DASYN141), EC 2.7.7.41
   CTP + H+ + 1,2-ditetradec-7-enoyl-sn-glycerol 3-phosphate => CDP-1,2-ditetradec-7-enoylglycerol + Diphosphate  (cytosol)
   Genes: NZ_HE978531_1_804

20. Phosphatidylglycerol synthase (n-C14:1) (PGSA141)
   CDP-1,2-ditetradec-7-enoylglycerol + Glycerol 3-phosphate => CMP + H+ + Phosphatidylglycerophosphate (ditetradec-7-enoyl, n-C14:1)  (cytosol)

21. Diacylglycerol kinase (n-C16:0) (DAGK160), EC 2.7.1.107
   1,2-Diacyl-sn-glycerol (dihexadecanoyl, n-C16:0) + ATP => ADP + H+ + 1,2-dihexadecanoyl-sn-glycerol 3-phosphate  (cytosol)

22. CDP-diacylglycerol synthetase (n-C16:0) (DASYN160), EC 2.7.7.41
   CTP + H+ + 1,2-dihexadecanoyl-sn-glycerol 3-phosphate => CDP-1,2-dihexadecanoylglycerol + Diphosphate  (cytosol)
   Genes: NZ_HE978531_1_794 or NZ_HE978531_1_804

23. Phosphatidylglycerol synthase (n-C16:0) (PGSA160), EC 2.7.8.5
   CDP-1,2-dihexadecanoylglycerol + Glycerol 3-phosphate => CMP + H+ + Phosphatidylglycerophosphate (dihexadecanoyl, n-C16:0)  (cytosol)
   Genes: NZ_HE978531_1_787

24. Diacylglycerol kinase (n-C16:1) (DAGK161)
   1,2-Diacyl-sn-glycerol (dihexadec-9-enoyl, n-C16:1) + ATP => ADP + H+ + 1,2-dihexadec-9-enoyl-sn-glycerol 3-phosphate  (cytosol)

25. CDP-diacylglycerol synthetase (n-C16:1) (DASYN161), EC 2.7.7.41
   CTP + H+ + 1,2-dihexadec-9-enoyl-sn-glycerol 3-phosphate => CDP-1,2-dihexadec-9-enoylglycerol + Diphosphate  (cytosol)
   Genes: NZ_HE978531_1_794 or NZ_HE978531_1_804

26. Phosphatidylglycerol synthase (n-C16:1) (PGSA161), EC 2.7.8.5
   CDP-1,2-dihexadec-9-enoylglycerol + Glycerol 3-phosphate => CMP + H+ + Phosphatidylglycerophosphate (dihexadec-9-enoyl, n-C16:1)  (cytosol)
   Genes: NZ_HE978531_1_787

27. Diacylglycerol kinase (n-C18:0) (DAGK180)
   1,2-Diacyl-sn-glycerol (dioctadecanoyl, n-C18:0) + ATP => ADP + H+ + 1,2-dioctadecanoyl-sn-glycerol 3-phosphate  (cytosol)

28. CDP-diacylglycerol synthetase (n-C18:0) (DASYN180), EC 2.7.7.41
   CTP + H+ + 1,2-dioctadecanoyl-sn-glycerol 3-phosphate => CDP-1,2-dioctadecanoylglycerol + Diphosphate  (cytosol)
   Genes: NZ_HE978531_1_794 or NZ_HE978531_1_804

29. Phosphatidylglycerol synthase (n-C18:0) (PGSA180), EC 2.7.8.5
   CDP-1,2-dioctadecanoylglycerol + Glycerol 3-phosphate => CMP + H+ + Phosphatidylglycerophosphate (dioctadecanoyl, n-C18:0)  (cytosol)
   Genes: NZ_HE978531_1_787

30. Diacylglycerol kinase (n-C18:1) (DAGK181)
   1,2-Diacyl-sn-glycerol (dioctadec-11-enoyl, n-C18:1) + ATP => ADP + H+ + 1,2-dioctadec-11-enoyl-sn-glycerol 3-phosphate  (cytosol)

31. CDP-diacylglycerol synthetase (n-C18:1) (DASYN181), EC 2.7.7.41
   CTP + H+ + 1,2-dioctadec-11-enoyl-sn-glycerol 3-phosphate => CDP-1,2-dioctadec-11-enoylglycerol + Diphosphate  (cytosol)
   Genes: NZ_HE978531_1_794 or NZ_HE978531_1_804

32. Phosphatidylglycerol synthase (n-C18:1) (PGSA181), EC 2.7.8.5
   CDP-1,2-dioctadec-11-enoylglycerol + Glycerol 3-phosphate => CMP + H+ + Phosphatidylglycerophosphate (dioctadec-11-enoyl, n-C18:1)  (cytosol)
   Genes: NZ_HE978531_1_787

33. Glycerol 3 phosphate dehydrogenase  NAD (G3PD1ir), EC 1.1.1.8, 1.1.1.94
   Dihydroxyacetone phosphate + H+ + Nicotinamide adenine dinucleotide - reduced <=> Glycerol 3-phosphate + Nicotinamide adenine dinucleotide  (cytosol)
   Genes: NZ_HE978531_1_1113 or NZ_HE978531_1_398

34. Glycerol-3-phosphate acyltransferase (C12:0) (G3PAT120), EC 2.3.1.15
   Dodecanoyl-ACP (n-C12:0ACP) + Glycerol 3-phosphate => 1-dodecanoyl-sn-glycerol 3-phosphate + Acyl carrier protein  (cytosol)
   Genes: NZ_HE978531_1_723

35. 1-tetradecanoyl-sn-glycerol 3-phosphate O-acyltransferase (n-C12:0) (AGPAT120), EC 2.3.1.51
   1-dodecanoyl-sn-glycerol 3-phosphate + Dodecanoyl-ACP (n-C12:0ACP) => Acyl carrier protein + 1,2-didodecanoyl-sn-glycerol 3-phosphate  (cytosol)

36. Glycerol-3-phosphate acyltransferase (C16:1) (G3PAT161), EC 2.3.1.15
   Glycerol 3-phosphate + Cis-hexadec-9-enoyl-[acyl-carrier protein] (n-C16:1) => 1-hexadec-9-enoyl-sn-glycerol 3-phosphate + Acyl carrier protein  (cytosol)
   Genes: NZ_HE978531_1_723

37. 1-hexadec-7-enoyl-sn-glycerol 3-phosphate O-acyltransferase (n-C16:1) (AGPAT161), EC 2.3.1.51
   1-hexadec-9-enoyl-sn-glycerol 3-phosphate + Cis-hexadec-9-enoyl-[acyl-carrier protein] (n-C16:1) => Acyl carrier protein + 1,2-dihexadec-9-enoyl-sn-glycerol 3-phosphate  (cytosol)

38. Glycerophosphodiester phosphodiesterase (Glycerophosphoethanolamine) (GPDDA2), EC 3.1.4.2, 3.1.4.46
   Sn-Glycero-3-phosphoethanolamine + H2O => Ethanolamine + Glycerol 3-phosphate + H+  (cytosol)
   Genes: NZ_HE978532_1_90

39. Glycerophosphodiester phosphodiesterase (Glycerophosphoserine) (GPDDA3), EC 3.1.4.46
   Glycerophosphoserine + H2O => Glycerol 3-phosphate + H+ + L-Serine  (cytosol)
   Genes: NZ_HE978532_1_90

40. Glycerophosphodiester phosphodiesterase (Glycerophosphoserine) (GPDDA3pp), EC 3.1.4.46
   Glycerophosphoserine + H2O => Glycerol 3-phosphate + H+ + L-Serine  (periplasm)

41. Lysophospholipase L2 (2-acylglycerophosphoglycerol, n-C16:1) (LPLIPAL2G161)
   2-Acyl-sn-glycero-3-phosphoglycerol (n-C16:1) + H2O => Glycerophosphoglycerol + H+ + Hexadecenoate (n-C16:1)  (cytosol)

42. Glycerophosphodiester phosphodiesterase (Glycerophosphoglycerol) (GPDDA4), EC 3.1.4.46
   Glycerophosphoglycerol + H2O => Glycerol 3-phosphate + Glycerol + H+  (cytosol)
   Genes: NZ_HE978532_1_90

43. 2-acyl-glycerophospho-ethanolamine acyltransferase (n-C16:1) (2AGPEAT161)
   2-Acyl-sn-glycero-3-phosphoethanolamine (n-C16:1) + ATP + Hexadecenoate (n-C16:1) => AMP + Phosphatidylethanolamine (dihexadec-9enoyl, n-C16:1) + Diphosphate  (cytosol)

44. 2-acyl-glycerophospho-glycerol acyltransferase (n-C16:1) (2AGPGAT161)
   2-Acyl-sn-glycero-3-phosphoglycerol (n-C16:1) + ATP + Hexadecenoate (n-C16:1) => AMP + Phosphatidylglycerol (dihexadec-9-enoyl, n-C16:1) + Diphosphate  (cytosol)

45. Phosphatidate phosphatase (periplasmic, n-C12:0) (PAPA120pp)
   H2O + 1,2-didodecanoyl-sn-glycerol 3-phosphate => 1,2-Diacyl-sn-glycerol (didodecanoyl, n-C12:0) + Phosphate  (periplasm)

46. Phosphatidate phosphatase (periplasmic, n-C16:1) (PAPA161pp)
   H2O + 1,2-dihexadec-9-enoyl-sn-glycerol 3-phosphate => 1,2-Diacyl-sn-glycerol (dihexadec-9-enoyl, n-C16:1) + Phosphate  (periplasm)

47. Phosphatidylglycerol phosphate phosphatase (periplasm, n-C14:0) (PGPP120pp), EC 3.1.3.27
   H2O + Phosphatidylglycerophosphate (didodecanoyl, n-C12:0) => Phosphatidylglycerol (didodecanoyl, n-C12:0) + Phosphate  (periplasm)

48. Phospholipase A1 (phosphatidylglycerol, n-C12:0) (periplasm) (PLIPA1G120pp)
   H2O + Phosphatidylglycerol (didodecanoyl, n-C12:0) => 2-Acyl-sn-glycero-3-phosphoglycerol (n-C12:0) + Dodecanoate (n-C12:0) + H+  (periplasm)

49. Phospholipase A2 (phosphatidylglycerol, n-C12:0) (periplasm) (PLIPA2G120pp)
   H2O + Phosphatidylglycerol (didodecanoyl, n-C12:0) => 1-Acyl-sn-glycero-3-phosphoglycerol (n-C12:0) + Dodecanoate (n-C12:0) + H+  (periplasm)

50. Lysophospholipase L1 (2-acylglycerophosphoglycerol, n-C12:0) (periplasm) (LPLIPAL1G120pp)
   1-Acyl-sn-glycero-3-phosphoglycerol (n-C12:0) + H2O => Dodecanoate (n-C12:0) + Glycerophosphoglycerol + H+  (periplasm)

51. Phosphatidylglycerol phosphate phosphatase (periplasm, n-C14:0) (PGPP140pp)
   H2O + Phosphatidylglycerophosphate (ditetradecanoyl, n-C14:0) => Phosphatidylglycerol (ditetradecanoyl, n-C14:0) + Phosphate  (periplasm)

52. Cardiolipin synthase (periplasmic, n-C14:0) (CLPNS140pp)
   2 Phosphatidylglycerol (ditetradecanoyl, n-C14:0) <=> Cardiolipin (tetratetradecanoyl, n-C14:0) + Glycerol  (periplasm)

53. Cardiolipin hydrolase (periplasm, n-C14:0) (CLPNH140pp)
   Cardiolipin (tetratetradecanoyl, n-C14:0) + H2O => H+ + 1,2-ditetradecanoyl-sn-glycerol 3-phosphate + Phosphatidylglycerol (ditetradecanoyl, n-C14:0)  (periplasm)

54. Phosphatidate phosphatase (periplasmic, n-C14:0) (PAPA140pp)
   H2O + 1,2-ditetradecanoyl-sn-glycerol 3-phosphate => 1,2-Diacyl-sn-glycerol (ditetradecanoyl, n-C14:0) + Phosphate  (periplasm)

55. Phospholipase A1 (phosphatidylglycerol, n-C14:0) (periplasm) (PLIPA1G140pp)
   H2O + Phosphatidylglycerol (ditetradecanoyl, n-C14:0) => 2-Acyl-sn-glycero-3-phosphoglycerol (n-C14:0) + H+ + Tetradecanoate (n-C14:0)  (periplasm)

56. Cardiolipin synthase (periplasmic, n-C14:1) (CLPNS141pp)
   2 Phosphatidylglycerol (ditetradec-7-enoyl, n-C14:1) <=> Cardiolipin (tetratetradec-7-enoyl, n-C14:1) + Glycerol  (periplasm)

57. Cardiolipin hydrolase (periplasm, n-C14:1) (CLPNH141pp)
   Cardiolipin (tetratetradec-7-enoyl, n-C14:1) + H2O => H+ + 1,2-ditetradec-7-enoyl-sn-glycerol 3-phosphate + Phosphatidylglycerol (ditetradec-7-enoyl, n-C14:1)  (periplasm)

58. Phosphatidate phosphatase (periplasmic, n-C14:1) (PAPA141pp)
   H2O + 1,2-ditetradec-7-enoyl-sn-glycerol 3-phosphate => 1,2-Diacyl-sn-glycerol (ditetradec-7-enoyl, n-C14:1) + Phosphate  (periplasm)

59. Phospholipase A1 (phosphatidylglycerol, n-C14:1) (periplasm) (PLIPA1G141pp)
   H2O + Phosphatidylglycerol (ditetradec-7-enoyl, n-C14:1) => 2-Acyl-sn-glycero-3-phosphoglycerol (n-C14:1) + H+ + Tetradecenoate (n-C14:1)  (periplasm)

60. Cardiolipin synthase (periplasmic, n-C16:0) (CLPNS160pp)
   2 Phosphatidylglycerol (dihexadecanoyl, n-C16:0) <=> Cardiolipin (tetrahexadecanoyl, n-C16:0) + Glycerol  (periplasm)

61. Cardiolipin hydrolase (periplasm, n-C16:0) (CLPNH160pp)
   Cardiolipin (tetrahexadecanoyl, n-C16:0) + H2O => H+ + 1,2-dihexadecanoyl-sn-glycerol 3-phosphate + Phosphatidylglycerol (dihexadecanoyl, n-C16:0)  (periplasm)

62. Phosphatidate phosphatase (periplasmic, n-C16:0) (PAPA160pp), EC 3.1.3.4
   H2O + 1,2-dihexadecanoyl-sn-glycerol 3-phosphate => 1,2-Diacyl-sn-glycerol (dihexadecanoyl, n-C16:0) + Phosphate  (periplasm)

63. Phospholipase A1 (phosphatidylglycerol, n-C16:0) (periplasm) (PLIPA1G160pp)
   H2O + Phosphatidylglycerol (dihexadecanoyl, n-C16:0) => 2-Acyl-sn-glycero-3-phosphoglycerol (n-C16:0) + H+ + Hexadecanoate (n-C16:0)  (periplasm)

64. Cardiolipin synthase (periplasmic, n-C18:0) (CLPNS180pp)
   2 Phosphatidylglycerol (dioctadecanoyl, n-C18:0) <=> Cardiolipin (tetraoctadecanoyl, n-C18:0) + Glycerol  (periplasm)

65. Cardiolipin hydrolase (periplasm, n-C18:0) (CLPNH180pp)
   Cardiolipin (tetraoctadecanoyl, n-C18:0) + H2O => H+ + 1,2-dioctadecanoyl-sn-glycerol 3-phosphate + Phosphatidylglycerol (dioctadecanoyl, n-C18:0)  (periplasm)

66. Phosphatidate phosphatase (periplasmic, n-C18:0) (PAPA180pp)
   H2O + 1,2-dioctadecanoyl-sn-glycerol 3-phosphate => 1,2-Diacyl-sn-glycerol (dioctadecanoyl, n-C18:0) + Phosphate  (periplasm)

67. Phospholipase A1 (phosphatidylglycerol, n-C18:0) (periplasm) (PLIPA1G180pp)
   H2O + Phosphatidylglycerol (dioctadecanoyl, n-C18:0) => 2-Acyl-sn-glycero-3-phosphoglycerol (n-C18:0) + H+ + Octadecanoate (n-C18:0)  (periplasm)

68. Cardiolipin synthase (periplasmic, n-C18:1) (CLPNS181pp)
   2 Phosphatidylglycerol (dioctadec-11-enoyl, n-C18:1) <=> Cardiolipin (tetraoctadec-11-enoyl, n-C18:1) + Glycerol  (periplasm)

69. Cardiolipin hydrolase (periplasm, n-C18:1) (CLPNH181pp)
   Cardiolipin (tetraoctadec-11-enoyl, n-C18:1) + H2O => H+ + 1,2-dioctadec-11-enoyl-sn-glycerol 3-phosphate + Phosphatidylglycerol (dioctadec-11-enoyl, n-C18:1)  (periplasm)

70. Phosphatidate phosphatase (periplasmic, n-C18:1) (PAPA181pp)
   H2O + 1,2-dioctadec-11-enoyl-sn-glycerol 3-phosphate => 1,2-Diacyl-sn-glycerol (dioctadec-11-enoyl, n-C18:1) + Phosphate  (periplasm)

71. Phospholipase A1 (phosphatidylglycerol, n-C18:1) (periplasm) (PLIPA1G181pp)
   H2O + Phosphatidylglycerol (dioctadec-11-enoyl, n-C18:1) => 2-Acyl-sn-glycero-3-phosphoglycerol (n-C18:1) + H+ + Octadecenoate (n-C18:1)  (periplasm)

72. Phosphatidylglycerol phosphate phosphatase (periplasm, n-C14:1) (PGPP141pp)
   H2O + Phosphatidylglycerophosphate (ditetradec-7-enoyl, n-C14:1) => Phosphatidylglycerol (ditetradec-7-enoyl, n-C14:1) + Phosphate  (periplasm)

73. Phosphatidylglycerol phosphate phosphatase (periplasm, n-C16:0) (PGPP160pp), EC 3.1.3.27
   H2O + Phosphatidylglycerophosphate (dihexadecanoyl, n-C16:0) => Phosphatidylglycerol (dihexadecanoyl, n-C16:0) + Phosphate  (periplasm)

74. Phosphatidylglycerol phosphate phosphatase (periplasm, n-C16:1) (PGPP161pp), EC 3.1.3.27
   H2O + Phosphatidylglycerophosphate (dihexadec-9-enoyl, n-C16:1) => Phosphatidylglycerol (dihexadec-9-enoyl, n-C16:1) + Phosphate  (periplasm)

75. Phospholipase A1 (phosphatidylglycerol, n-C16:1) (periplasm) (PLIPA1G161pp)
   H2O + Phosphatidylglycerol (dihexadec-9-enoyl, n-C16:1) => 2-Acyl-sn-glycero-3-phosphoglycerol (n-C16:1) + H+ + Hexadecenoate (n-C16:1)  (periplasm)

76. Phosphatidylglycerol phosphate phosphatase (periplasm, n-C18:0) (PGPP180pp), EC 3.1.3.27
   H2O + Phosphatidylglycerophosphate (dioctadecanoyl, n-C18:0) => Phosphatidylglycerol (dioctadecanoyl, n-C18:0) + Phosphate  (periplasm)

77. Phosphatidylglycerol phosphate phosphatase (periplasm, n-C18:1) (PGPP181pp), EC 3.1.3.27
   H2O + Phosphatidylglycerophosphate (dioctadec-11-enoyl, n-C18:1) => Phosphatidylglycerol (dioctadec-11-enoyl, n-C18:1) + Phosphate  (periplasm)

78. Phospholipase A1 (phosphatidylethanolamine, n-C12:0) (periplasm) (PLIPA1E120pp)
   H2O + Phosphatidylethanolamine (didodecanoyl, n-C12:0) => 2-Acyl-sn-glycero-3-phosphoethanolamine (n-C12:0) + Dodecanoate (n-C12:0) + H+  (periplasm)

79. Phospholipase A1 (phosphatidylethanolamine, n-C14:1) (periplasm) (PLIPA1E141pp)
   H2O + Phosphatidylethanolamine (ditetradec-7-enoyl, n-C14:1) => 2-Acyl-sn-glycero-3-phosphoethanolamine (n-C14:1) + H+ + Tetradecenoate (n-C14:1)  (periplasm)

80. Phospholipase A1 (phosphatidylethanolamine, n-C16:1) (periplasm) (PLIPA1E161pp)
   H2O + Phosphatidylethanolamine (dihexadec-9enoyl, n-C16:1) => 2-Acyl-sn-glycero-3-phosphoethanolamine (n-C16:1) + H+ + Hexadecenoate (n-C16:1)  (periplasm)

Genes: NZ_HE978531_1_1030, NZ_HE978531_1_794, NZ_HE978531_1_804, NZ_HE978531_1_723, NZ_HE978531_1_1113, NZ_HE978531_1_398, NZ_HE978532_1_90, NZ_HE978531_1_787